One subsystem of The Consensus Genome-Scale Metabolic Model of Yeast (hongzhonglu/digital_cell_course), a genome-scale metabolic model of Saccharomyces cerevisiae S288C: 291 reactions and 19 genes (part 1 of 3).

1. choline kinase, EC 2.7.1.32
   ATP + choline => ADP + choline phosphate + H+  (cytoplasm)
   Genes: CKI1
   Evidence: PMID 10329685
   KEGG R01021; MetaNetX MNXR96702

2. ethanolamine kinase, EC 2.7.1.32, 2.7.1.82
   ATP + ethanolamine => ADP + H+ + O-phosphoethanolamine  (cytoplasm)
   Genes: EKI1 or CKI1
   Evidence: PMID 9506987
   KEGG R01468; MetaNetX MNXR97969

3. phosphoethanolamine cytidyltransferase, EC 2.7.7.14
   CTP + H+ + O-phosphoethanolamine => CDP-ethanolamine + diphosphate  (cytoplasm)
   Genes: ECT1
   KEGG R02038; MetaNetX MNXR102498

4. glycerol-3-phosphate dehydrogenase (fad), EC 1.1.5.3
   FAD + glycerol 3-phosphate + H+ => dihydroxyacetone phosphate + FADH2  (mitochondrion)
   Genes: GUT2
   KEGG R00848; MetaNetX MNXR99875
   Note: model.S(606,384) curated (PR #222)

5. glycerol-3-phosphate dehydrogenase (NAD), EC 1.1.1.8
   dihydroxyacetone phosphate + H+ + NADH => glycerol 3-phosphate + NAD  (cytoplasm)
   Genes: GPD1 or GPD2
   Evidence: PMID 8196651
   KEGG R00842; MetaNetX MNXR99876

6. acyl dhap reductase (16:0), ER membrane, EC 1.1.1.101
   H+ + NADPH + acylglycerone phosphate (16:0) => NADP(+) + 1-acyl-sn-glycerol 3-phosphate (16:0)  (endoplasmic reticulum membrane)
   Genes: AYR1
   Evidence: PMID 22345606

7. acyl dhap reductase (16:1), ER membrane, EC 1.1.1.101
   H+ + NADPH + acylglycerone phosphate (16:1) => NADP(+) + 1-acyl-sn-glycerol 3-phosphate (16:1)  (endoplasmic reticulum membrane)
   Genes: AYR1
   Evidence: PMID 22345606

8. acyl dhap reductase (18:0), ER membrane, EC 1.1.1.101
   H+ + NADPH + acylglycerone phosphate (18:0) => NADP(+) + 1-acyl-sn-glycerol 3-phosphate (18:0)  (endoplasmic reticulum membrane)
   Genes: AYR1
   Evidence: PMID 22345606

9. acyl dhap reductase (18:1), ER membrane, EC 1.1.1.101
   H+ + NADPH + acylglycerone phosphate (18:1) => NADP(+) + 1-acyl-sn-glycerol 3-phosphate (18:1)  (endoplasmic reticulum membrane)
   Genes: AYR1
   Evidence: PMID 22345606

10. acyl dhap reductase (16:0), lipid particle, EC 1.1.1.101
   H+ + acylglycerone phosphate (16:0) + NADPH => 1-acyl-sn-glycerol 3-phosphate (16:0) + NADP(+)  (lipid particle)
   Genes: AYR1
   Evidence: PMID 22345606

11. acyl dhap reductase (16:1), lipid particle, EC 1.1.1.101
   H+ + acylglycerone phosphate (16:1) + NADPH => 1-acyl-sn-glycerol 3-phosphate (16:1) + NADP(+)  (lipid particle)
   Genes: AYR1
   Evidence: PMID 22345606

12. acyl dhap reductase (18:0), lipid particle, EC 1.1.1.101
   H+ + acylglycerone phosphate (18:0) + NADPH => 1-acyl-sn-glycerol 3-phosphate (18:0) + NADP(+)  (lipid particle)
   Genes: AYR1
   Evidence: PMID 22345606

13. acyl dhap reductase (18:1), lipid particle, EC 1.1.1.101
   H+ + acylglycerone phosphate (18:1) + NADPH => 1-acyl-sn-glycerol 3-phosphate (18:1) + NADP(+)  (lipid particle)
   Genes: AYR1
   Evidence: PMID 22345606

14. PS synthase (1-18:1, 2-16:1), ER membrane, EC 2.7.8.8
   CDP-diacylglycerol (1-18:1, 2-16:1) + L-serine => 2 H+ + CMP + phosphatidyl-L-serine (1-18:1, 2-16:1)  (endoplasmic reticulum membrane)
   Genes: CHO1
   Evidence: PMID 22345606
   Note: model.S(1281,1141) curated (PR #222)

15. PS synthase (1-18:1, 2-18:1), ER membrane, EC 2.7.8.8
   CDP-diacylglycerol (1-18:1, 2-18:1) + L-serine => 2 H+ + CMP + phosphatidyl-L-serine (1-18:1, 2-18:1)  (endoplasmic reticulum membrane)
   Genes: CHO1
   Evidence: PMID 22345606
   Note: model.S(1281,1145) curated (PR #222)

16. PS decarboxylase (1-16:0, 2-16:1), mitochondrial membrane, EC 4.1.1.65
   phosphatidyl-L-serine (1-16:0, 2-16:1) => CO2 + phosphatidylethanolamine (1-16:0, 2-16:1)  (mitochondrial membrane)
   Genes: PSD1
   Evidence: PMID 22345606
   Note: model.S(1588,1156) curated (PR #222)

17. PS decarboxylase (1-16:1, 2-16:1), mitochondrial membrane, EC 4.1.1.65
   phosphatidyl-L-serine (1-16:1, 2-16:1) => CO2 + phosphatidylethanolamine (1-16:1, 2-16:1)  (mitochondrial membrane)
   Genes: PSD1
   Evidence: PMID 22345606
   Note: model.S(1588,1157) curated (PR #222)

18. PS decarboxylase (1-18:0, 2-16:1), mitochondrial membrane, EC 4.1.1.65
   phosphatidyl-L-serine (1-18:0, 2-16:1) => CO2 + phosphatidylethanolamine (1-18:0, 2-16:1)  (mitochondrial membrane)
   Genes: PSD1
   Evidence: PMID 22345606
   Note: model.S(1588,1158) curated (PR #222)

19. PS decarboxylase (1-18:1, 2-16:1), mitochondrial membrane, EC 4.1.1.65
   phosphatidyl-L-serine (1-18:1, 2-16:1) => CO2 + phosphatidylethanolamine (1-18:1, 2-16:1)  (mitochondrial membrane)
   Genes: PSD1
   Evidence: PMID 22345606
   Note: model.S(1588,1159) curated (PR #222)

20. PS decarboxylase (1-16:0, 2-18:1), mitochondrial membrane, EC 4.1.1.65
   phosphatidyl-L-serine (1-16:0, 2-18:1) => CO2 + phosphatidylethanolamine (1-16:0, 2-18:1)  (mitochondrial membrane)
   Genes: PSD1
   Evidence: PMID 22345606
   Note: model.S(1588,1160) curated (PR #222)

21. PS decarboxylase (1-16:1, 2-18:1), mitochondrial membrane, EC 4.1.1.65
   phosphatidyl-L-serine (1-16:1, 2-18:1) => CO2 + phosphatidylethanolamine (1-16:1, 2-18:1)  (mitochondrial membrane)
   Genes: PSD1
   Evidence: PMID 22345606
   Note: model.S(1588,1161) curated (PR #222)

22. PS decarboxylase (1-18:0, 2-18:1), mitochondrial membrane, EC 4.1.1.65
   phosphatidyl-L-serine (1-18:0, 2-18:1) => CO2 + phosphatidylethanolamine (1-18:0, 2-18:1)  (mitochondrial membrane)
   Genes: PSD1
   Evidence: PMID 22345606
   Note: model.S(1588,1162) curated (PR #222)

23. PS decarboxylase (1-18:1, 2-18:1), mitochondrial membrane, EC 4.1.1.65
   phosphatidyl-L-serine (1-18:1, 2-18:1) => CO2 + phosphatidylethanolamine (1-18:1, 2-18:1)  (mitochondrial membrane)
   Genes: PSD1
   Evidence: PMID 22345606
   Note: model.S(1588,1163) curated (PR #222)

24. PE methyltransferase (1-16:0, 2-16:1), ER membrane, EC 2.1.1.17, 2.1.1.71
   phosphatidylethanolamine (1-16:0, 2-16:1) + S-adenosyl-L-methionine => H+ + S-adenosyl-L-homocysteine + phosphatidyl-N-methylethanolamine (1-16:0, 2-16:1)  (endoplasmic reticulum membrane)
   Genes: CHO2 or OPI3
   Evidence: PMID 22345606

25. phosphatidyl-N-methylethanolamine methyltransferase (1-16:0, 2-16:1), ER membrane, EC 2.1.1.17, 2.1.1.71
   S-adenosyl-L-methionine + phosphatidyl-N-methylethanolamine (1-16:0, 2-16:1) => H+ + S-adenosyl-L-homocysteine + phosphatidyl-N,N-dimethylethanolamine (1-16:0, 2-16:1)  (endoplasmic reticulum membrane)
   Genes: OPI3
   Evidence: PMID 22345606

26. phosphatidyl-N,N-dimethylethanolamine methyltransferase (1-16:0, 2-16:1), ER membrane, EC 2.1.1.17, 2.1.1.71
   S-adenosyl-L-methionine + phosphatidyl-N,N-dimethylethanolamine (1-16:0, 2-16:1) => H+ + S-adenosyl-L-homocysteine + phosphatidylcholine (1-16:0, 2-16:1)  (endoplasmic reticulum membrane)
   Genes: OPI3
   Evidence: PMID 22345606

27. PE methyltransferase (1-18:0, 2-16:1), ER membrane, EC 2.1.1.17, 2.1.1.71
   S-adenosyl-L-methionine + phosphatidylethanolamine (1-18:0, 2-16:1) => H+ + S-adenosyl-L-homocysteine + phosphatidyl-N-methylethanolamine (1-18:0, 2-16:1)  (endoplasmic reticulum membrane)
   Genes: CHO2 or OPI3
   Evidence: PMID 22345606

28. phosphatidyl-N-methylethanolamine methyltransferase (1-18:0, 2-16:1), ER membrane, EC 2.1.1.17, 2.1.1.71
   S-adenosyl-L-methionine + phosphatidyl-N-methylethanolamine (1-18:0, 2-16:1) => H+ + S-adenosyl-L-homocysteine + phosphatidyl-N,N-dimethylethanolamine (1-18:0, 2-16:1)  (endoplasmic reticulum membrane)
   Genes: OPI3
   Evidence: PMID 22345606

29. phosphatidyl-N,N-dimethylethanolamine methyltransferase (1-18:0, 2-16:1), ER membrane, EC 2.1.1.17, 2.1.1.71
   S-adenosyl-L-methionine + phosphatidyl-N,N-dimethylethanolamine (1-18:0, 2-16:1) => H+ + S-adenosyl-L-homocysteine + phosphatidylcholine (1-18:0, 2-16:1)  (endoplasmic reticulum membrane)
   Genes: OPI3
   Evidence: PMID 22345606

30. PE methyltransferase (1-16:0, 2-18:1), ER membrane, EC 2.1.1.17, 2.1.1.71
   S-adenosyl-L-methionine + phosphatidylethanolamine (1-16:0, 2-18:1) => H+ + S-adenosyl-L-homocysteine + phosphatidyl-N-methylethanolamine (1-16:0, 2-18:1)  (endoplasmic reticulum membrane)
   Genes: CHO2 or OPI3
   Evidence: PMID 22345606

31. phosphatidyl-N-methylethanolamine methyltransferase (1-16:0, 2-18:1), ER membrane, EC 2.1.1.17, 2.1.1.71
   S-adenosyl-L-methionine + phosphatidyl-N-methylethanolamine (1-16:0, 2-18:1) => H+ + S-adenosyl-L-homocysteine + phosphatidyl-N,N-dimethylethanolamine (1-16:0, 2-18:1)  (endoplasmic reticulum membrane)
   Genes: OPI3
   Evidence: PMID 22345606

32. phosphatidyl-N,N-dimethylethanolamine methyltransferase (1-16:0, 2-18:1), ER membrane, EC 2.1.1.17, 2.1.1.71
   S-adenosyl-L-methionine + phosphatidyl-N,N-dimethylethanolamine (1-16:0, 2-18:1) => H+ + S-adenosyl-L-homocysteine + phosphatidylcholine (1-16:0, 2-18:1)  (endoplasmic reticulum membrane)
   Genes: OPI3
   Evidence: PMID 22345606

33. PE methyltransferase (1-16:1, 2-18:1), ER membrane, EC 2.1.1.17, 2.1.1.71
   S-adenosyl-L-methionine + phosphatidylethanolamine (1-16:1, 2-18:1) => H+ + S-adenosyl-L-homocysteine + phosphatidyl-N-methylethanolamine (1-16:1, 2-18:1)  (endoplasmic reticulum membrane)
   Genes: CHO2 or OPI3
   Evidence: PMID 22345606

34. phosphatidyl-N-methylethanolamine methyltransferase (1-16:1, 2-18:1), ER membrane, EC 2.1.1.17, 2.1.1.71
   S-adenosyl-L-methionine + phosphatidyl-N-methylethanolamine (1-16:1, 2-18:1) => H+ + S-adenosyl-L-homocysteine + phosphatidyl-N,N-dimethylethanolamine (1-16:1, 2-18:1)  (endoplasmic reticulum membrane)
   Genes: OPI3
   Evidence: PMID 22345606

35. phosphatidyl-N,N-dimethylethanolamine methyltransferase (1-16:1, 2-18:1), ER membrane, EC 2.1.1.17, 2.1.1.71
   S-adenosyl-L-methionine + phosphatidyl-N,N-dimethylethanolamine (1-16:1, 2-18:1) => H+ + S-adenosyl-L-homocysteine + phosphatidylcholine (1-16:1, 2-18:1)  (endoplasmic reticulum membrane)
   Genes: OPI3
   Evidence: PMID 22345606

36. PE methyltransferase (1-18:1, 2-18:1), ER membrane, EC 2.1.1.17, 2.1.1.71
   S-adenosyl-L-methionine + phosphatidylethanolamine (1-18:1, 2-18:1) => H+ + S-adenosyl-L-homocysteine + phosphatidyl-N-methylethanolamine (1-18:1, 2-18:1)  (endoplasmic reticulum membrane)
   Genes: CHO2 or OPI3
   Evidence: PMID 22345606

37. phosphatidyl-N-methylethanolamine methyltransferase (1-18:1, 2-18:1), ER membrane, EC 2.1.1.17, 2.1.1.71
   S-adenosyl-L-methionine + phosphatidyl-N-methylethanolamine (1-18:1, 2-18:1) => H+ + S-adenosyl-L-homocysteine + phosphatidyl-N,N-dimethylethanolamine (1-18:1, 2-18:1)  (endoplasmic reticulum membrane)
   Genes: OPI3
   Evidence: PMID 22345606

38. phosphatidyl-N,N-dimethylethanolamine methyltransferase (1-18:1, 2-18:1), ER membrane, EC 2.1.1.17, 2.1.1.71
   S-adenosyl-L-methionine + phosphatidyl-N,N-dimethylethanolamine (1-18:1, 2-18:1) => H+ + S-adenosyl-L-homocysteine + phosphatidylcholine (1-18:1, 2-18:1)  (endoplasmic reticulum membrane)
   Genes: OPI3
   Evidence: PMID 22345606

39. DAG kinase (1-16:0, 2-16:1), ER membrane, EC 2.7.1.174
   H+ + diglyceride (1-16:0, 2-16:1) + CTP => phosphatidate (1-16:0, 2-16:1) + CDP  (endoplasmic reticulum membrane)
   Genes: DGK1
   Evidence: PMID 22345606
   Note: model.S(1281,1204) curated (PR #222)

40. CDP-diacylglycerol synthase (1-16:0, 2-16:1), ER membrane, EC 2.7.7.41
   H+ + phosphatidate (1-16:0, 2-16:1) + CTP <=> diphosphate + CDP-diacylglycerol (1-16:0, 2-16:1)  (endoplasmic reticulum membrane)
   Genes: CDS1
   Evidence: PMID 22345606

41. PS synthase (1-16:0, 2-16:1), ER membrane, EC 2.7.8.8
   CDP-diacylglycerol (1-16:0, 2-16:1) + L-serine => 2 H+ + CMP + phosphatidyl-L-serine (1-16:0, 2-16:1)  (endoplasmic reticulum membrane)
   Genes: CHO1
   Evidence: PMID 22345606
   Note: model.S(1281,1138) curated (PR #222)

42. DAG kinase (1-16:1, 2-16:1), ER membrane, EC 2.7.1.174
   H+ + diglyceride (1-16:1, 2-16:1) + CTP => phosphatidate (1-16:1, 2-16:1) + CDP  (endoplasmic reticulum membrane)
   Genes: DGK1
   Evidence: PMID 22345606
   Note: model.S(1281,1205) curated (PR #222)

43. CDP-diacylglycerol synthase (1-16:1, 2-16:1), ER membrane, EC 2.7.7.41
   H+ + phosphatidate (1-16:1, 2-16:1) + CTP <=> diphosphate + CDP-diacylglycerol (1-16:1, 2-16:1)  (endoplasmic reticulum membrane)
   Genes: CDS1
   Evidence: PMID 22345606

44. PS synthase (1-16:1, 2-16:1), ER membrane, EC 2.7.8.8
   CDP-diacylglycerol (1-16:1, 2-16:1) + L-serine => 2 H+ + CMP + phosphatidyl-L-serine (1-16:1, 2-16:1)  (endoplasmic reticulum membrane)
   Genes: CHO1
   Evidence: PMID 22345606
   Note: model.S(1281,1139) curated (PR #222)

45. DAG kinase (1-18:0, 2-16:1), ER membrane, EC 2.7.1.174
   H+ + diglyceride (1-18:0, 2-16:1) + CTP => phosphatidate (1-18:0, 2-16:1) + CDP  (endoplasmic reticulum membrane)
   Genes: DGK1
   Evidence: PMID 22345606
   Note: model.S(1281,1206) curated (PR #222)

46. CDP-diacylglycerol synthase (1-18:0, 2-16:1), ER membrane, EC 2.7.7.41
   H+ + phosphatidate (1-18:0, 2-16:1) + CTP <=> diphosphate + CDP-diacylglycerol (1-18:0, 2-16:1)  (endoplasmic reticulum membrane)
   Genes: CDS1
   Evidence: PMID 22345606

47. PS synthase (1-18:0, 2-16:1), ER membrane, EC 2.7.8.8
   CDP-diacylglycerol (1-18:0, 2-16:1) + L-serine => 2 H+ + CMP + phosphatidyl-L-serine (1-18:0, 2-16:1)  (endoplasmic reticulum membrane)
   Genes: CHO1
   Evidence: PMID 22345606
   Note: model.S(1281,1140) curated (PR #222)

48. DAG kinase (1-18:1, 2-16:1), ER membrane, EC 2.7.1.174
   H+ + diglyceride (1-18:1, 2-16:1) + CTP => phosphatidate (1-18:1, 2-16:1) + CDP  (endoplasmic reticulum membrane)
   Genes: DGK1
   Evidence: PMID 22345606
   Note: model.S(1281,1207) curated (PR #222)

49. DAG kinase (1-16:0, 2-18:1), ER membrane, EC 2.7.1.174
   H+ + diglyceride (1-16:0, 2-18:1) + CTP => phosphatidate (1-16:0, 2-18:1) + CDP  (endoplasmic reticulum membrane)
   Genes: DGK1
   Evidence: PMID 22345606
   Note: model.S(1281,1208) curated (PR #222)

50. CDP-diacylglycerol synthase (1-16:0, 2-18:1), ER membrane, EC 2.7.7.41
   H+ + phosphatidate (1-16:0, 2-18:1) + CTP <=> diphosphate + CDP-diacylglycerol (1-16:0, 2-18:1)  (endoplasmic reticulum membrane)
   Genes: CDS1
   Evidence: PMID 22345606

51. PS synthase (1-16:0, 2-18:1), ER membrane, EC 2.7.8.8
   CDP-diacylglycerol (1-16:0, 2-18:1) + L-serine => 2 H+ + CMP + phosphatidyl-L-serine (1-16:0, 2-18:1)  (endoplasmic reticulum membrane)
   Genes: CHO1
   Evidence: PMID 22345606
   Note: model.S(1281,1142) curated (PR #222)

52. DAG kinase (1-16:1, 2-18:1), ER membrane, EC 2.7.1.174
   H+ + diglyceride (1-16:1, 2-18:1) + CTP => phosphatidate (1-16:1, 2-18:1) + CDP  (endoplasmic reticulum membrane)
   Genes: DGK1
   Evidence: PMID 22345606
   Note: model.S(1281,1209) curated (PR #222)

53. CDP-diacylglycerol synthase (1-16:1, 2-18:1), ER membrane, EC 2.7.7.41
   H+ + phosphatidate (1-16:1, 2-18:1) + CTP <=> diphosphate + CDP-diacylglycerol (1-16:1, 2-18:1)  (endoplasmic reticulum membrane)
   Genes: CDS1
   Evidence: PMID 22345606

54. PS synthase (1-16:1, 2-18:1), ER membrane, EC 2.7.8.8
   CDP-diacylglycerol (1-16:1, 2-18:1) + L-serine => 2 H+ + CMP + phosphatidyl-L-serine (1-16:1, 2-18:1)  (endoplasmic reticulum membrane)
   Genes: CHO1
   Evidence: PMID 22345606
   Note: model.S(1281,1143) curated (PR #222)

55. DAG kinase (1-18:0, 2-18:1), ER membrane, EC 2.7.1.174
   H+ + diglyceride (1-18:0, 2-18:1) + CTP => phosphatidate (1-18:0, 2-18:1) + CDP  (endoplasmic reticulum membrane)
   Genes: DGK1
   Evidence: PMID 22345606
   Note: model.S(1281,1210) curated (PR #222)

56. CDP-diacylglycerol synthase (1-18:0, 2-18:1), ER membrane, EC 2.7.7.41
   H+ + phosphatidate (1-18:0, 2-18:1) + CTP <=> diphosphate + CDP-diacylglycerol (1-18:0, 2-18:1)  (endoplasmic reticulum membrane)
   Genes: CDS1
   Evidence: PMID 22345606

57. PS synthase (1-18:0, 2-18:1), ER membrane, EC 2.7.8.8
   CDP-diacylglycerol (1-18:0, 2-18:1) + L-serine => 2 H+ + CMP + phosphatidyl-L-serine (1-18:0, 2-18:1)  (endoplasmic reticulum membrane)
   Genes: CHO1
   Evidence: PMID 22345606
   Note: model.S(1281,1144) curated (PR #222)

58. DAG kinase (1-18:1, 2-18:1), ER membrane, EC 2.7.1.174
   H+ + diglyceride (1-18:1, 2-18:1) + CTP => phosphatidate (1-18:1, 2-18:1) + CDP  (endoplasmic reticulum membrane)
   Genes: DGK1
   Evidence: PMID 22345606
   Note: model.S(1281,1211) curated (PR #222)

59. phosphatidylglycerolphosphate synthase (1-16:0, 2-16:1), mitochondrial membrane, EC 2.7.8.5
   CDP-diacylglycerol (1-16:0, 2-16:1) + glycerol 3-phosphate => CMP + 3-(3-sn-phosphatidyl)-sn-glycerol 1-phosphate (1-16:0, 2-16:1)  (mitochondrial membrane)
   Genes: PGS1
   Evidence: PMID 22345606
   Note: model.S(1588,1228) curated (PR #222)

60. phosphatidylglycerolphosphate synthase (1-16:1, 2-16:1), mitochondrial membrane, EC 2.7.8.5
   CDP-diacylglycerol (1-16:1, 2-16:1) + glycerol 3-phosphate => CMP + 3-(3-sn-phosphatidyl)-sn-glycerol 1-phosphate (1-16:1, 2-16:1)  (mitochondrial membrane)
   Genes: PGS1
   Evidence: PMID 22345606
   Note: model.S(1588,1229) curated (PR #222)

61. phosphatidylglycerolphosphate synthase (1-18:0, 2-16:1), mitochondrial membrane, EC 2.7.8.5
   CDP-diacylglycerol (1-18:0, 2-16:1) + glycerol 3-phosphate => CMP + 3-(3-sn-phosphatidyl)-sn-glycerol 1-phosphate (1-18:0, 2-16:1)  (mitochondrial membrane)
   Genes: PGS1
   Evidence: PMID 22345606
   Note: model.S(1588,1230) curated (PR #222)

62. phosphatidylglycerolphosphate synthase (1-18:1, 2-16:1), mitochondrial membrane, EC 2.7.8.5
   CDP-diacylglycerol (1-18:1, 2-16:1) + glycerol 3-phosphate => CMP + 3-(3-sn-phosphatidyl)-sn-glycerol 1-phosphate (1-18:1, 2-16:1)  (mitochondrial membrane)
   Genes: PGS1
   Evidence: PMID 22345606
   Note: model.S(1588,1231) curated (PR #222)

63. phosphatidylglycerolphosphate synthase (1-16:0, 2-18:1), mitochondrial membrane, EC 2.7.8.5
   CDP-diacylglycerol (1-16:0, 2-18:1) + glycerol 3-phosphate => CMP + 3-(3-sn-phosphatidyl)-sn-glycerol 1-phosphate (1-16:0, 2-18:1)  (mitochondrial membrane)
   Genes: PGS1
   Evidence: PMID 22345606
   Note: model.S(1588,1232) curated (PR #222)

64. phosphatidylglycerolphosphate synthase (1-16:1, 2-18:1), mitochondrial membrane, EC 2.7.8.5
   CDP-diacylglycerol (1-16:1, 2-18:1) + glycerol 3-phosphate => CMP + 3-(3-sn-phosphatidyl)-sn-glycerol 1-phosphate (1-16:1, 2-18:1)  (mitochondrial membrane)
   Genes: PGS1
   Evidence: PMID 22345606
   Note: model.S(1588,1233) curated (PR #222)

65. PC phospholipase B (1-16:0, 2-16:1), cell envelope, EC 3.1.1.5
   phosphatidylcholine (1-16:0, 2-16:1) + H2O => H+ + 1-acylglycerophosphocholine (16:0) + palmitoleate  (cell envelope)
   Genes: PLB1
   Evidence: PMID 22345606

66. LPC phospholipase B (16:0), cell envelope, EC 3.1.1.5
   H2O + 1-acylglycerophosphocholine (16:0) => H+ + sn-glycero-3-phosphocholine + palmitate  (cell envelope)
   Genes: PLB1
   Evidence: PMID 22345606

67. PC phospholipase B (1-16:1, 2-16:1), cell envelope, EC 3.1.1.5
   H2O + phosphatidylcholine (1-16:1, 2-16:1) => H+ + palmitoleate + 1-acylglycerophosphocholine (16:1)  (cell envelope)
   Genes: PLB1
   Evidence: PMID 22345606

68. LPC phospholipase B (16:1), cell envelope, EC 3.1.1.5
   H2O + 1-acylglycerophosphocholine (16:1) => H+ + sn-glycero-3-phosphocholine + palmitoleate  (cell envelope)
   Genes: PLB1
   Evidence: PMID 22345606

69. PC phospholipase B (1-18:0, 2-16:1), cell envelope, EC 3.1.1.5
   H2O + phosphatidylcholine (1-18:0, 2-16:1) => H+ + palmitoleate + 1-acylglycerophosphocholine (18:0)  (cell envelope)
   Genes: PLB1
   Evidence: PMID 22345606

70. LPC phospholipase B (18:0), cell envelope, EC 3.1.1.5
   H2O + 1-acylglycerophosphocholine (18:0) => H+ + sn-glycero-3-phosphocholine + stearate  (cell envelope)
   Genes: PLB1
   Evidence: PMID 22345606

71. PC phospholipase B (1-18:1, 2-16:1), cell envelope, EC 3.1.1.5
   H2O + phosphatidylcholine (1-18:1, 2-16:1) => H+ + palmitoleate + 1-acylglycerophosphocholine (18:1)  (cell envelope)
   Genes: PLB1
   Evidence: PMID 22345606

72. LPC phospholipase B (18:1), cell envelope, EC 3.1.1.5
   H2O + 1-acylglycerophosphocholine (18:1) => H+ + sn-glycero-3-phosphocholine + oleate  (cell envelope)
   Genes: PLB1
   Evidence: PMID 22345606

73. PC phospholipase B (1-16:0, 2-18:1), cell envelope, EC 3.1.1.5
   H2O + phosphatidylcholine (1-16:0, 2-18:1) => H+ + 1-acylglycerophosphocholine (16:0) + oleate  (cell envelope)
   Genes: PLB1
   Evidence: PMID 22345606

74. PC phospholipase B (1-16:1, 2-18:1), cell envelope, EC 3.1.1.5
   H2O + phosphatidylcholine (1-16:1, 2-18:1) => H+ + 1-acylglycerophosphocholine (16:1) + oleate  (cell envelope)
   Genes: PLB1
   Evidence: PMID 22345606

75. PC phospholipase B (1-18:0, 2-18:1), cell envelope, EC 3.1.1.5
   H2O + phosphatidylcholine (1-18:0, 2-18:1) => H+ + 1-acylglycerophosphocholine (18:0) + oleate  (cell envelope)
   Genes: PLB1
   Evidence: PMID 22345606

76. PC phospholipase B (1-18:1, 2-18:1), cell envelope, EC 3.1.1.5
   H2O + phosphatidylcholine (1-18:1, 2-18:1) => H+ + 1-acylglycerophosphocholine (18:1) + oleate  (cell envelope)
   Genes: PLB1
   Evidence: PMID 22345606

77. PE phospholipase B (1-16:0, 2-16:1), cell envelope, EC 3.1.1.5
   H2O + phosphatidylethanolamine (1-16:0, 2-16:1) => H+ + palmitoleate + 1-acylglycerophosphoethanolamine (16:0)  (cell envelope)
   Genes: PLB2 or PLB1
   Evidence: PMID 22345606

78. LPE phospholipase B (16:0), cell envelope, EC 3.1.1.5
   H2O + 1-acylglycerophosphoethanolamine (16:0) => H+ + palmitate + sn-glycero-3-phosphoethanolamine  (cell envelope)
   Genes: PLB2 or PLB1
   Evidence: PMID 22345606

79. PE phospholipase B (1-16:1, 2-16:1), cell envelope, EC 3.1.1.5
   H2O + phosphatidylethanolamine (1-16:1, 2-16:1) => H+ + palmitoleate + 1-acylglycerophosphoethanolamine (16:1)  (cell envelope)
   Genes: PLB2 or PLB1
   Evidence: PMID 22345606

80. LPE phospholipase B (16:1), cell envelope, EC 3.1.1.5
   H2O + 1-acylglycerophosphoethanolamine (16:1) => H+ + palmitoleate + sn-glycero-3-phosphoethanolamine  (cell envelope)
   Genes: PLB2 or PLB1
   Evidence: PMID 22345606

81. PE phospholipase B (1-18:0, 2-16:1), cell envelope, EC 3.1.1.5
   H2O + phosphatidylethanolamine (1-18:0, 2-16:1) => H+ + palmitoleate + 1-acylglycerophosphoethanolamine (18:0)  (cell envelope)
   Genes: PLB2 or PLB1
   Evidence: PMID 22345606

82. LPE phospholipase B (18:0), cell envelope, EC 3.1.1.5
   H2O + 1-acylglycerophosphoethanolamine (18:0) => H+ + stearate + sn-glycero-3-phosphoethanolamine  (cell envelope)
   Genes: PLB2 or PLB1
   Evidence: PMID 22345606

83. PE phospholipase B (1-18:1, 2-16:1), cell envelope, EC 3.1.1.5
   H2O + phosphatidylethanolamine (1-18:1, 2-16:1) => H+ + palmitoleate + 1-acylglycerophosphoethanolamine (18:1)  (cell envelope)
   Genes: PLB2 or PLB1
   Evidence: PMID 22345606

84. LPE phospholipase B (18:1), cell envelope, EC 3.1.1.5
   H2O + 1-acylglycerophosphoethanolamine (18:1) => H+ + oleate + sn-glycero-3-phosphoethanolamine  (cell envelope)
   Genes: PLB2 or PLB1
   Evidence: PMID 22345606

85. PE phospholipase B (1-16:0, 2-18:1), cell envelope, EC 3.1.1.5
   H2O + phosphatidylethanolamine (1-16:0, 2-18:1) => H+ + oleate + 1-acylglycerophosphoethanolamine (16:0)  (cell envelope)
   Genes: PLB2 or PLB1
   Evidence: PMID 22345606

86. PE phospholipase B (1-16:1, 2-18:1), cell envelope, EC 3.1.1.5
   H2O + phosphatidylethanolamine (1-16:1, 2-18:1) => H+ + oleate + 1-acylglycerophosphoethanolamine (16:1)  (cell envelope)
   Genes: PLB2 or PLB1
   Evidence: PMID 22345606

87. PE phospholipase B (1-18:0, 2-18:1), cell envelope, EC 3.1.1.5
   H2O + phosphatidylethanolamine (1-18:0, 2-18:1) => H+ + oleate + 1-acylglycerophosphoethanolamine (18:0)  (cell envelope)
   Genes: PLB2 or PLB1
   Evidence: PMID 22345606

88. PE phospholipase B (1-18:1, 2-18:1), cell envelope, EC 3.1.1.5
   H2O + phosphatidylethanolamine (1-18:1, 2-18:1) => H+ + oleate + 1-acylglycerophosphoethanolamine (18:1)  (cell envelope)
   Genes: PLB2 or PLB1
   Evidence: PMID 22345606

89. PS phospholipase B (1-18:0, 2-18:1), cell envelope, EC 3.1.1.5
   H2O + phosphatidyl-L-serine (1-18:0, 2-18:1) => H+ + oleate + 1-acylglycerophosphoserine (18:0)  (cell envelope)
   Genes: PLB2 or PLB3
   Evidence: PMID 22345606

90. CL (1-16:0, 2-16:1, 3-16:1, 4-16:1) phospholipase (1-position), mitochondrial membrane, EC 3.5.1.-
   H2O + cardiolipin (1-16:0, 2-16:1, 3-16:1, 4-16:1) => H+ + palmitate + monolysocardiolipin (2-16:1, 3-16:1, 4-16:1)  (mitochondrial membrane)
   Genes: CLD1
   Evidence: PMID 22345606

91. MLCL (2-16:1, 3-16:1, 4-16:1):PC (1-16:0, 2-16:1) acyltransferase, mitochondrial membrane, EC 2.3.1.23
   monolysocardiolipin (2-16:1, 3-16:1, 4-16:1) + phosphatidylcholine (1-16:0, 2-16:1) <=> cardiolipin (1-16:1, 2-16:1, 3-16:1, 4-16:1) + 1-acylglycerophosphocholine (16:0)  (mitochondrial membrane)
   Genes: TAZ1
   Evidence: PMID 22345606

92. MLCL (2-16:1, 3-16:1, 4-16:1):PC (1-16:1, 2-16:1) acyltransferase, mitochondrial membrane, EC 2.3.1.23
   monolysocardiolipin (2-16:1, 3-16:1, 4-16:1) + phosphatidylcholine (1-16:1, 2-16:1) <=> cardiolipin (1-16:1, 2-16:1, 3-16:1, 4-16:1) + 1-acylglycerophosphocholine (16:1)  (mitochondrial membrane)
   Genes: TAZ1
   Evidence: PMID 22345606

93. MLCL (2-16:1, 3-16:1, 4-16:1):PC (1-18:0, 2-16:1) acyltransferase, mitochondrial membrane, EC 2.3.1.23
   monolysocardiolipin (2-16:1, 3-16:1, 4-16:1) + phosphatidylcholine (1-18:0, 2-16:1) <=> cardiolipin (1-16:1, 2-16:1, 3-16:1, 4-16:1) + 1-acylglycerophosphocholine (18:0)  (mitochondrial membrane)
   Genes: TAZ1
   Evidence: PMID 22345606

94. MLCL (2-16:1, 3-16:1, 4-16:1):PC (1-18:1, 2-16:1) acyltransferase, mitochondrial membrane, EC 2.3.1.23
   monolysocardiolipin (2-16:1, 3-16:1, 4-16:1) + phosphatidylcholine (1-18:1, 2-16:1) <=> cardiolipin (1-16:1, 2-16:1, 3-16:1, 4-16:1) + 1-acylglycerophosphocholine (18:1)  (mitochondrial membrane)
   Genes: TAZ1
   Evidence: PMID 22345606

95. MLCL (1-16:1, 2-16:1, 4-16:1):PC (1-16:0, 2-16:1) acyltransferase, mitochondrial membrane, EC 2.3.1.23
   monolysocardiolipin (1-16:1, 2-16:1, 4-16:1) + phosphatidylcholine (1-16:0, 2-16:1) <=> cardiolipin (1-16:1, 2-16:1, 3-16:1, 4-16:1) + 1-acylglycerophosphocholine (16:0)  (mitochondrial membrane)
   Genes: TAZ1
   Evidence: PMID 22345606

96. MLCL (1-16:1, 2-16:1, 4-16:1):PC (1-16:1, 2-16:1) acyltransferase, mitochondrial membrane, EC 2.3.1.23
   monolysocardiolipin (1-16:1, 2-16:1, 4-16:1) + phosphatidylcholine (1-16:1, 2-16:1) <=> cardiolipin (1-16:1, 2-16:1, 3-16:1, 4-16:1) + 1-acylglycerophosphocholine (16:1)  (mitochondrial membrane)
   Genes: TAZ1
   Evidence: PMID 22345606

97. MLCL (1-16:1, 2-16:1, 4-16:1):PC (1-18:0, 2-16:1) acyltransferase, mitochondrial membrane, EC 2.3.1.23
   monolysocardiolipin (1-16:1, 2-16:1, 4-16:1) + phosphatidylcholine (1-18:0, 2-16:1) <=> cardiolipin (1-16:1, 2-16:1, 3-16:1, 4-16:1) + 1-acylglycerophosphocholine (18:0)  (mitochondrial membrane)
   Genes: TAZ1
   Evidence: PMID 22345606

98. MLCL (1-16:1, 2-16:1, 4-16:1):PC (1-18:1, 2-16:1) acyltransferase, mitochondrial membrane, EC 2.3.1.23
   monolysocardiolipin (1-16:1, 2-16:1, 4-16:1) + phosphatidylcholine (1-18:1, 2-16:1) <=> cardiolipin (1-16:1, 2-16:1, 3-16:1, 4-16:1) + 1-acylglycerophosphocholine (18:1)  (mitochondrial membrane)
   Genes: TAZ1
   Evidence: PMID 22345606

99. MLCL (2-16:1, 3-16:0, 4-16:1):PC (1-18:1, 2-16:1) acyltransferase, mitochondrial membrane, EC 2.3.1.23
   monolysocardiolipin (2-16:1, 3-16:0, 4-16:1) + phosphatidylcholine (1-18:1, 2-16:1) <=> cardiolipin (1-16:1, 2-16:1, 3-16:0, 4-16:1) + 1-acylglycerophosphocholine (18:1)  (mitochondrial membrane)
   Genes: TAZ1
   Evidence: PMID 22345606

100. MLCL (2-16:1, 3-16:0, 4-16:1):PC (1-16:0, 2-16:1) acyltransferase, mitochondrial membrane, EC 2.3.1.23
   monolysocardiolipin (2-16:1, 3-16:0, 4-16:1) + phosphatidylcholine (1-16:0, 2-16:1) <=> cardiolipin (1-16:1, 2-16:1, 3-16:0, 4-16:1) + 1-acylglycerophosphocholine (16:0)  (mitochondrial membrane)
   Genes: TAZ1
   Evidence: PMID 22345606

101. MLCL (2-16:1, 3-16:0, 4-16:1):PC (1-16:1, 2-16:1) acyltransferase, mitochondrial membrane, EC 2.3.1.23
   monolysocardiolipin (2-16:1, 3-16:0, 4-16:1) + phosphatidylcholine (1-16:1, 2-16:1) <=> cardiolipin (1-16:1, 2-16:1, 3-16:0, 4-16:1) + 1-acylglycerophosphocholine (16:1)  (mitochondrial membrane)
   Genes: TAZ1
   Evidence: PMID 22345606

102. MLCL (2-16:1, 3-16:0, 4-16:1):PC (1-18:0, 2-16:1) acyltransferase, mitochondrial membrane, EC 2.3.1.23
   monolysocardiolipin (2-16:1, 3-16:0, 4-16:1) + phosphatidylcholine (1-18:0, 2-16:1) <=> cardiolipin (1-16:1, 2-16:1, 3-16:0, 4-16:1) + 1-acylglycerophosphocholine (18:0)  (mitochondrial membrane)
   Genes: TAZ1
   Evidence: PMID 22345606

103. MLCL (2-16:1, 3-16:0, 4-16:1):PC (1-18:0, 2-18:1) acyltransferase, mitochondrial membrane, EC 2.3.1.23
   monolysocardiolipin (2-16:1, 3-16:0, 4-16:1) + phosphatidylcholine (1-18:0, 2-18:1) <=> cardiolipin (1-18:1, 2-16:1, 3-16:0, 4-16:1) + 1-acylglycerophosphocholine (18:0)  (mitochondrial membrane)
   Genes: TAZ1
   Evidence: PMID 22345606

104. CL (1-18:1, 2-16:1, 3-16:0, 4-16:1) phospholipase (3-position), mitochondrial membrane, EC 3.5.1.-
   H2O + cardiolipin (1-18:1, 2-16:1, 3-16:0, 4-16:1) => H+ + palmitate + monolysocardiolipin (1-18:1, 2-16:1, 4-16:1)  (mitochondrial membrane)
   Genes: CLD1
   Evidence: PMID 22345606

105. MLCL (1-18:1, 2-16:1, 4-16:1):PC (1-16:0, 2-16:1) acyltransferase, mitochondrial membrane, EC 2.3.1.23
   monolysocardiolipin (1-18:1, 2-16:1, 4-16:1) + phosphatidylcholine (1-16:0, 2-16:1) <=> cardiolipin (1-18:1, 2-16:1, 3-16:1, 4-16:1) + 1-acylglycerophosphocholine (16:0)  (mitochondrial membrane)
   Genes: TAZ1
   Evidence: PMID 22345606

106. MLCL (2-16:1, 3-16:1, 4-16:1):PC (1-16:0, 2-18:1) acyltransferase, mitochondrial membrane, EC 2.3.1.23
   monolysocardiolipin (2-16:1, 3-16:1, 4-16:1) + phosphatidylcholine (1-16:0, 2-18:1) <=> cardiolipin (1-18:1, 2-16:1, 3-16:1, 4-16:1) + 1-acylglycerophosphocholine (16:0)  (mitochondrial membrane)
   Genes: TAZ1
   Evidence: PMID 22345606

107. MLCL (2-16:1, 3-16:1, 4-16:1):PC (1-16:1, 2-18:1) acyltransferase, mitochondrial membrane, EC 2.3.1.23
   monolysocardiolipin (2-16:1, 3-16:1, 4-16:1) + phosphatidylcholine (1-16:1, 2-18:1) <=> cardiolipin (1-18:1, 2-16:1, 3-16:1, 4-16:1) + 1-acylglycerophosphocholine (16:1)  (mitochondrial membrane)
   Genes: TAZ1
   Evidence: PMID 22345606

108. MLCL (2-16:1, 3-16:1, 4-16:1):PC (1-18:0, 2-18:1) acyltransferase, mitochondrial membrane, EC 2.3.1.23
   monolysocardiolipin (2-16:1, 3-16:1, 4-16:1) + phosphatidylcholine (1-18:0, 2-18:1) <=> cardiolipin (1-18:1, 2-16:1, 3-16:1, 4-16:1) + 1-acylglycerophosphocholine (18:0)  (mitochondrial membrane)
   Genes: TAZ1
   Evidence: PMID 22345606

109. MLCL (2-16:1, 3-16:1, 4-16:1):PC (1-18:1, 2-18:1) acyltransferase, mitochondrial membrane, EC 2.3.1.23
   monolysocardiolipin (2-16:1, 3-16:1, 4-16:1) + phosphatidylcholine (1-18:1, 2-18:1) <=> cardiolipin (1-18:1, 2-16:1, 3-16:1, 4-16:1) + 1-acylglycerophosphocholine (18:1)  (mitochondrial membrane)
   Genes: TAZ1
   Evidence: PMID 22345606

110. MLCL (1-18:1, 2-16:1, 4-16:1):PC (1-16:1, 2-16:1) acyltransferase, mitochondrial membrane, EC 2.3.1.23
   monolysocardiolipin (1-18:1, 2-16:1, 4-16:1) + phosphatidylcholine (1-16:1, 2-16:1) <=> cardiolipin (1-18:1, 2-16:1, 3-16:1, 4-16:1) + 1-acylglycerophosphocholine (16:1)  (mitochondrial membrane)
   Genes: TAZ1
   Evidence: PMID 22345606

Subsystem: Glycerophospholipid metabolism